Amino Sugar and Nucleotide Sugar Metabolism II (SMP0427891)

Organism: Bacteroides faecis MAJ27
Category: Metabolite Pathway / Metabolic
Propagated by homology from SMP0000906

Description
The synthesis of amino sugars and nucleotide sugars starts with the phosphorylation of N-Acetylmuramic acid (MurNac) through its transport from the periplasmic space to the cytoplasm. Once in the cytoplasm, MurNac and water undergo a reversible reaction through a N-acetylmuramic acid 6-phosphate etherase, producing a D-lactic acid and N-Acetyl-D-Glucosamine 6-phosphate. This latter compound can also be introduced into the cytoplasm through a phosphorylating PTS permase in the inner membrane that allows for the transport of N-Acetyl-D-glucosamine from the periplasmic space. N-Acetyl-D-Glucosamine 6-phosphate can also be obtained from chitin dependent reactions. Chitin is hydrated through a bifunctional chitinase to produce chitobiose. This in turn gets hydrated by a beta-hexosaminidase to produce N-acetyl-D-glucosamine. The latter undergoes an atp dependent phosphorylation leading to the production of N-Acetyl-D-Glucosamine 6-phosphate. N-Acetyl-D-Glucosamine 6-phosphate is then be deacetylated in order to produce Glucosamine 6-phosphate through a N-acetylglucosamine-6-phosphate deacetylase. This compound can either be isomerized or deaminated into Beta-D-fructofuranose 6-phosphate through a glucosamine-fructose-6-phosphate aminotransferase and a glucosamine-6-phosphate deaminase respectively. Glucosamine 6-phosphate undergoes a reversible reaction to glucosamine 1 phosphate through a phosphoglucosamine mutase. This compound is then acetylated through a bifunctional protein glmU to produce a N-Acetyl glucosamine 1-phosphate. N-Acetyl glucosamine 1-phosphate enters the nucleotide sugar synthesis by reacting with UTP and hydrogen ion through a bifunctional protein glmU releasing pyrophosphate and a Uridine diphosphate-N-acetylglucosamine.This compound can either be isomerized into a UDP-N-acetyl-D-mannosamine or undergo a reaction with phosphoenolpyruvic acid through UDP-N-acetylglucosamine 1-carboxyvinyltransferase releasing a phosphate and a UDP-N-Acetyl-alpha-D-glucosamine-enolpyruvate. UDP-N-acetyl-D-mannosamine undergoes a NAD dependent dehydrogenation through a UDP-N-acetyl-D-mannosamine dehydrogenase, releasing NADH, a hydrogen ion and a UDP-N-Acetyl-alpha-D-mannosaminuronate, This compound is then used in the production of enterobacterial common antigens. UDP-N-Acetyl-alpha-D-glucosamine-enolpyruvate is reduced through a NADPH dependent UDP-N-acetylenolpyruvoylglucosamine reductase, releasing a NADP and a UDP-N-acetyl-alpha-D-muramate. This compound is involved in the D-glutamine and D-glutamate metabolism.